Bacillus_subtilis_subsp._subtilis_str._168_SEED_model (yw595/SEED): Arginine and proline metabolism
Organism: Bacillus subtilis subsp. subtilis str. 168
24 reactions and 31 genes.
The model file names no subsystems; reactions are grouped by the subsystem or pathway that their identifiers have in BiGG, VMH, KEGG or MetaCyc, so a group may be only a fragment of its pathway.

reaction | equation | compartment | EC | gene rule | PMID
rxn00405: L-Arginine carboxy-lyase | L-Arginine + H+ -> CO2 + Agmatine | cytosol | 4.1.1.19 | (peg.1465) or (peg.27) | -
rxn00858: Agmatine amidinohydrolase | H2O + Agmatine <-> Urea + Putrescine | cytosol | 3.5.3.11 | peg.3755 | -
rxn00394: L-Arginine amidinohydrolase | H2O + L-Arginine <-> Ornithine + Urea | cytosol | 3.5.3.1 | peg.4038 | -
rxn00467: L-Ornithine:2-oxo-acid aminotransferase | 2-Oxoglutarate + Ornithine <-> L-Glutamate + L-Glutamate5-semialdehyde | cytosol | 2.6.1.13 | peg.4040 | -
rxn00179: ATP:L-glutamate 5-phosphotransferase | ATP + L-Glutamate + H+ <-> ADP + L-Glutamyl 5-phosphate | cytosol | 2.7.2.11 | (peg.1314) or (peg.1851) | -
rxn02373: L-Glutamate-5-semialdehyde:NADP+ 5-oxidoreductase (phosphorylationg) | NADPH + L-Glutamyl 5-phosphate -> NADP + Phosphate + L-Glutamate5-semialdehyde | cytosol | 1.2.1.41 | peg.1315 | -
rxn00183: L-Glutamate 5-semialdehyde:NAD+ oxidoreductase | H2O + NAD + L-Glutamate5-semialdehyde <-> NADH + L-Glutamate + 2 H+ | cytosol | 1.5.1.12 | (peg.3784) or (peg.322) | -
rxn01637: N2-Acetyl-L-ornithine:2-oxoglutarate aminotransferase | 2-Oxoglutarate + N-Acetylornithine <-> L-Glutamate + 2-Acetamido-5-oxopentanoate | cytosol | 2.6.1.11 | peg.1123 | -
rxn00192: Acetyl-CoA:L-glutamate N-acetyltransferase | Acetyl-CoA + L-Glutamate -> CoA + H+ + N-Acetyl-L-glutamate | cytosol | 2.3.1.1 | peg.1121 | -
rxn01636: N2-Acetyl-L-ornithine:L-glutamate N-acetyltransferase | L-Glutamate + N-Acetylornithine <-> Ornithine + N-Acetyl-L-glutamate | cytosol | 2.3.1.35 | peg.1121 | -
rxn01019: Carbamoyl-phosphate:L-ornithine carbamoyltransferase | Ornithine + Carbamoylphosphate -> Phosphate + 2 H+ + Citrulline | cytosol | 2.1.3.3 | peg.1126 | -
rxn00469: N2-Acetyl-L-ornithine amidohydrolase | H2O + N-Acetylornithine <-> Acetate + Ornithine | cytosol | 3.5.1.16 | (peg.1975) or (peg.1537) or (peg.1007) | -
rxn01917: ATP:N-acetyl-L-glutamate 5-phosphotransferase | ATP + H+ + N-Acetyl-L-glutamate <-> ADP + n-acetylglutamyl-phosphate | cytosol | 2.7.2.8 | peg.1122 | -
rxn02465: N-Acetyl-L-glutamate-5-semialdehyde:NADP+ 5-oxidoreductase | NADPH + n-acetylglutamyl-phosphate -> NADP + Phosphate + 2-Acetamido-5-oxopentanoate | cytosol | 1.2.1.38 | peg.1120 | -
rxn02374: L-glutamate 5-semialdehyde dehydratase (spontaneous) | L-Glutamate5-semialdehyde -> H2O + H+ + 1-Pyrroline-5-carboxylate | cytosol | - | none (spontaneous) | -
rxn00929: L-Proline:NAD+ 5-oxidoreductase | NAD + L-Proline <-> NADH + H+ + 1-Pyrroline-5-carboxylate | cytosol | 1.5.1.2 | (peg.1293) or (peg.1852) or (peg.2385) or (peg.321) | -
rxn09188: Proline dehydrogenase | FAD + L-Proline <-> FADH2 + 1-Pyrroline-5-carboxylate | cytosol | 1.5.99.8 | peg.3290 | -
rxn00931: L-Proline:NADP+ 5-oxidoreductase | NADP + L-Proline <-> NADPH + H+ + 1-Pyrroline-5-carboxylate | cytosol | 1.5.1.2 | (peg.1293) or (peg.1852) or (peg.2385) | -
rxn03071: L-1-Pyrroline-3-hydroxy-5-carboxylate:NAD+ oxidoreductase | 2 H2O + NAD + 3-Hydroxy-L-1-pyrroline-5-carboxylate <-> NADH + H+ + 4-Hydroxy-L-glutamate | cytosol | 1.5.1.12 | (peg.3784) or (peg.322) | -
rxn03424: L-erythro-4-Hydroxyglutamate:NAD+ oxidoreductase | NADH + 2 H+ + 4-Hydroxy-L-glutamate <-> H2O + NAD + L-4-Hydroxyglutamatesemialdehyde | cytosol | 1.5.1.12 | (peg.3784) or (peg.322) | -
rxn00002: Urea-1-carboxylate amidohydrolase | H2O + 3 H+ + Allophanate -> 2 CO2 + 2 NH3 | cytosol | 3.5.1.54 | peg.409 | -
rxn02275: 4-Guanidinobutanamide amidohydrolase | H2O + 4-Guanidinobutanamide -> NH3 + 4-Guanidinobutanoate | cytosol | 3.5.1.4 | peg.1359 | -
rxn01851: 4-aminobutanal:NAD+ 1-oxidoreductase | H2O + NAD + 4-Aminobutanal <-> NADH + 2 H+ + GABA | cytosol | 1.2.1.3 | (peg.735) or (peg.3801) or (peg.3991) or (peg.3888) or (peg.1936) | -
rxn00396: ATP:L-arginine N-phosphotransferase | ATP + L-Arginine <-> ADP + H+ + Phosphoarginine | cytosol | 2.7.3.3 | GROWMATCH | -